# Glycine, serine and threonine metabolism - Escherichia coli P12b
KEGG pathway elp00260
Organism: Escherichia coli P12b (Prokaryotes > Bacteria > Enterobacteria > Escherichia)
Genes are placed on KEGG's reference pathway by orthology. The organism may not use every step.
Class: Metabolism > Amino acid metabolism

[Threonine biosynthesis, aspartate => homoserine => threonine (module M00018, complete in this genome)]
(1) L-Aspartate => 4-Phospho-L-aspartate. ATP + L-Aspartate <=> ADP + 4-Phospho-L-aspartate (R00480, EC 2.7.2.4). Catalysed by aspartate kinase: lysC (P12B_c4130); bifunctional aspartokinase / homoserine dehydrogenase 1: thrA (P12B_c0001); bifunctional aspartokinase / homoserine dehydrogenase 2: metL (P12B_c4061).
(2) 4-Phospho-L-aspartate => L-Aspartate 4-semialdehyde. L-Aspartate 4-semialdehyde + Orthophosphate + NADP+ <=> 4-Phospho-L-aspartate + NADPH + H+ (R02291, EC 1.2.1.11). Catalysed by aspartate-semialdehyde dehydrogenase: P12B_c3535.
(3) L-Aspartate 4-semialdehyde <=> L-Homoserine. L-Homoserine + NAD+ <=> L-Aspartate 4-semialdehyde + NADH + H+ (R01773, EC 1.1.1.3). Catalysed by bifunctional aspartokinase / homoserine dehydrogenase 1: thrA; bifunctional aspartokinase / homoserine dehydrogenase 2: metL. Alternatively: L-Homoserine + NADP+ <=> L-Aspartate 4-semialdehyde + NADPH + H+ (R01775, EC 1.1.1.3). Catalysed by bifunctional aspartokinase / homoserine dehydrogenase 1: thrA; bifunctional aspartokinase / homoserine dehydrogenase 2: metL.
(4) L-Homoserine => O-Phospho-L-homoserine. ATP + L-Homoserine <=> ADP + O-Phospho-L-homoserine (R01771, EC 2.7.1.39). Catalysed by homoserine kinase: thrB (P12B_c0002).
(5) O-Phospho-L-homoserine => L-Threonine. O-Phospho-L-homoserine + H2O <=> L-Threonine + Orthophosphate (R01466, EC 4.2.3.1). Catalysed by threonine synthase: thrC (P12B_c0003).

[Serine biosynthesis, glycerate-3P => serine (module M00020, complete in this genome)]
(1) 3-Phospho-D-glycerate <=> 3-Phosphonooxypyruvate. 3-Phospho-D-glycerate + NAD+ <=> 3-Phosphonooxypyruvate + NADH + H+ (R01513, EC 1.1.1.95). Catalysed by D-3-phosphoglycerate dehydrogenase / 2-oxoglutarate reductase: serA (P12B_c3006).
(2) 3-Phosphonooxypyruvate <=> O-Phospho-L-serine. O-Phospho-L-serine + 2-Oxoglutarate <=> 3-Phosphonooxypyruvate + L-Glutamate (R04173, EC 2.6.1.52). Catalysed by phosphoserine aminotransferase: serC (P12B_c0893).
(3) O-Phospho-L-serine => L-Serine. O-Phospho-L-serine + H2O <=> L-Serine + Orthophosphate (R00582, EC 3.1.3.3). Catalysed by phosphoserine phosphatase: serB (P12B_c4463).

[Betaine biosynthesis, choline => betaine (module M00555, complete in this genome)]
(1) Choline => Betaine aldehyde. Choline + Acceptor <=> Betaine aldehyde + Reduced acceptor (R01025, EC 1.1.99.1). Catalysed by choline dehydrogenase: betA (P12B_c0330).
(2) Betaine aldehyde => Betaine. Betaine aldehyde + NAD+ + H2O <=> Betaine + NADH + 2 H+ (R02565, EC 1.2.1.8). Catalysed by betaine-aldehyde dehydrogenase: betB (P12B_c0331). Alternatively: Betaine aldehyde + NADP+ + H2O <=> Betaine + NADPH + 2 H+ (R02566, EC 1.2.1.8). Catalysed by betaine-aldehyde dehydrogenase: betB.

[Glycine cleavage system (module M00621, complete in this genome)]
(1) Glycine + Lipoylprotein <=> [Protein]-S8-aminomethyldihydrolipoyllysine + CO2 (R03425, EC 1.4.4.2). Catalysed by glycine cleavage system P protein (glycine dehydrogenase): gcvP (P12B_c2997).
(2) [Protein]-S8-aminomethyldihydrolipoyllysine + Tetrahydrofolate <=> Dihydrolipoylprotein + 5,10-Methylenetetrahydrofolate + Ammonia (R04125, EC 2.1.2.10). Catalysed by glycine cleavage system T protein (aminomethyltransferase): gcvT (P12B_c2999).
(3) Dihydrolipoylprotein => Lipoylprotein. Dihydrolipoylprotein + NAD+ <=> Lipoylprotein + NADH + H+ (R03815, EC 1.8.1.4). Catalysed by dihydrolipoyl dehydrogenase: lpdA (P12B_c0105).
(4) From the substrate of step 2: Glycine + Tetrahydrofolate => Ammonia + 5,10-Methylenetetrahydrofolate. Glycine + Tetrahydrofolate + NAD+ <=> 5,10-Methylenetetrahydrofolate + Ammonia + CO2 + NADH + H+ (R01221, EC 1.4.1.27). Catalysed by glycine cleavage system P protein (glycine dehydrogenase): gcvP; dihydrolipoyl dehydrogenase: lpdA; glycine cleavage system T protein (aminomethyltransferase): gcvT; glycine cleavage system H protein: gcvH (P12B_c2998).

[Further reactions]
* L-Serine => Pyruvate. L-Serine <=> Pyruvate + Ammonia (R00220, EC 4.3.1.17, 4.3.1.19). Catalysed by L-serine dehydratase: sdaB (P12B_c1153), sdaA (P12B_c1268), tdcG (P12B_c3228), sdaB (P12B_c2895); threonine dehydratase: tdcB (P12B_c3233), ilvA (P12B_c3902).
* L-Threonine <=> Glycine. L-Threonine <=> Glycine + Acetaldehyde (R00751, EC 4.1.2.48). Catalysed by threonine aldolase: ltaE (P12B_c0855).
* Glycine <=> L-2-Amino-3-oxobutanoic acid. Acetyl-CoA + Glycine <=> CoA + L-2-Amino-3-oxobutanoic acid (R00371, EC 2.3.1.29). Catalysed by glycine C-acetyltransferase: P12B_c3747.
* Aminoacetone => Methylglyoxal. Aminoacetone + H2O + Oxygen <=> Methylglyoxal + Ammonia + Hydrogen peroxide (R02529, EC 1.4.3.21). Catalysed by primary-amine oxidase: tynA (P12B_c1740).
* Glycine <=> L-Allothreonine. L-Allothreonine <=> Glycine + Acetaldehyde (R06171, EC 4.1.2.48). Catalysed by threonine aldolase: ltaE.
* L-Allothreonine => L-2-Amino-3-oxobutanoic acid. L-Allothreonine + NADP+ <=> L-2-Amino-3-oxobutanoic acid + NADPH + H+ (R10851, EC 1.1.1.381). Catalysed by 3-hydroxy acid dehydrogenase / malonic semialdehyde reductase: ydfG (P12B_c1538).
* L-Threonine => 2-Oxobutanoate. L-Threonine <=> 2-Oxobutanoate + Ammonia (R00996, EC 4.3.1.19). Catalysed by threonine dehydratase: tdcB, ilvA.
* L-Threonine => L-2-Amino-3-oxobutanoic acid. L-Threonine + NAD+ <=> L-2-Amino-3-oxobutanoic acid + NADH + H+ (R01465, EC 1.1.1.103). Catalysed by threonine 3-dehydrogenase: P12B_c3746.
* L-Serine <=> D-Serine (R00589, EC 5.1.1.10). Catalysed by amino-acid racemase: ygeA (P12B_c2932).
* D-Serine <=> Pyruvate. D-Serine <=> Pyruvate + Ammonia (R00221, EC 4.3.1.18). Catalysed by D-serine dehydratase: dsdA (P12B_c2483).
* L-Serine => Phosphatidylserine. CDP-diacylglycerol + L-Serine <=> CMP + Phosphatidylserine (R01800, EC 2.7.8.8). Catalysed by CDP-diacylglycerol---serine O-phosphatidyltransferase: pssA (P12B_c2686).
* L-Serine => L-Tryptophan. L-Serine + Indoleglycerol phosphate <=> L-Tryptophan + D-Glyceraldehyde 3-phosphate + H2O (R02722, EC 4.2.1.20). Catalysed by tryptophan synthase alpha chain: trpA (P12B_c1830); tryptophan synthase beta chain: trpB (P12B_c1829).
* D-Glycerate <=> Hydroxypyruvate. D-Glycerate + NAD+ <=> Hydroxypyruvate + NADH + H+ (R01388, EC 1.1.1.81). Catalysed by glyoxylate/hydroxypyruvate/2-ketogluconate reductase: tkrA (P12B_c3682); glyoxylate/hydroxypyruvate reductase: ycdW (P12B_c2075).
* D-Glycerate <=> Hydroxypyruvate. D-Glycerate + NADP+ <=> Hydroxypyruvate + NADPH + H+ (R01392, EC 1.1.1.79, 1.1.1.81). Catalysed by glyoxylate/hydroxypyruvate/2-ketogluconate reductase: tkrA; glyoxylate/hydroxypyruvate reductase: ycdW.
* D-Glycerate => 2-Phospho-D-glycerate. D-Glycerate + ATP <=> 2-Phospho-D-glycerate + ADP (R08572, EC 2.7.1.165). Catalysed by glycerate 2-kinase: glxK (P12B_c0527), garK (P12B_c3239).
* 2-Phospho-D-glycerate <=> 3-Phospho-D-glycerate (R01518, EC 5.4.2.11, 5.4.2.12). Catalysed by 2,3-bisphosphoglycerate-dependent phosphoglycerate mutase: gpmA (P12B_c0717); 2,3-bisphosphoglycerate-independent phosphoglycerate mutase: gpmI (P12B_c3742); 2,3-bisphosphoglycerate-dependent phosphoglycerate mutase: gpmB (P12B_c4470).

[Modules complete in this genome]
* Serine biosynthesis, glycerate-3P => serine (M00020)
* Threonine biosynthesis, aspartate => homoserine => threonine (M00018)
* Betaine biosynthesis, choline => betaine (M00555)
* Glycine cleavage system (M00621)
